Metabolic pathways - Echinicola soli (part 5 of 7)
KEGG pathway echi01100
Organism: Echinicola soli (Prokaryotes > Bacteria > Bacteroidota > Echinicola)
The steps and any description are KEGG's general ones. This genome's genes are matched to them by orthology.
Only part of this genome's gene assignments is listed here.

Further reactions:
  (GlcA)2 (GlcN)1 (GlcNAc)1 (S)3 <=> (GlcA)2 (GlcN)1 (GlcNAc)1 (S)2. G13036 + H2O <=> G13037 + Sulfate (R07814, EC 3.10.1.1). Catalysed by N-sulfoglucosamine sulfohydrolase: FKX85_12905, FKX85_17780, FKX85_20570.
  (GlcA)1 (GlcNAc)1 (S)1 <=> (GlcA)1 (GlcNAc)1. G09660 + H2O <=> G02632 + Sulfate (R07819, EC 3.1.6.14). Catalysed by N-acetylglucosamine-6-sulfatase: FKX85_11875.
  2-(1,2-Epoxy-1,2-dihydrophenyl)acetyl-CoA <=> 2-Oxepin-2(3H)-ylideneacetyl-CoA (R09837, EC 5.3.3.18). Catalysed by 2-(1,2-epoxy-1,2-dihydrophenyl)acetyl-CoA isomerase: FKX85_00330.
  3-Oxo-5,6-dehydrosuberyl-CoA <=> 5-Carboxy-2-pentenoyl-CoA. 3-Oxo-5,6-dehydrosuberyl-CoA + CoA <=> 5-Carboxy-2-pentenoyl-CoA + Acetyl-CoA (R09839, EC 2.3.1.223). Catalysed by 2-(1,2-epoxy-1,2-dihydrophenyl)acetyl-CoA isomerase: FKX85_00330.
  (3S)-3-Hydroxyadipyl-CoA <=> 3-Oxoadipyl-CoA. (3S)-3-Hydroxyadipyl-CoA + NAD+ <=> 3-Oxoadipyl-CoA + NADH + H+ (R06941, EC 1.1.1.157). Catalysed by 3-hydroxybutyryl-CoA dehydrogenase: FKX85_17050.
  3-Oxoadipyl-CoA <=> Succinyl-CoA. Succinyl-CoA + Acetyl-CoA <=> CoA + 3-Oxoadipyl-CoA (R00829, EC 2.3.1.16). Catalysed by acetyl-CoA acyltransferase: FKX85_05175.
  3,4-Dihydroxy-L-phenylalanine <=> 4,5-seco-Dopa. 3,4-Dihydroxy-L-phenylalanine + Oxygen <=> 4,5-seco-Dopa (R08836, EC 1.13.11.-). Catalysed by 4,5-DOPA dioxygenase extradiol: ygiD (FKX85_18790).
  Coproporphyrin III <=> Fe-coproporphyrin III. Fe-coproporphyrin III + 2 H+ <=> Coproporphyrin III + Fe2+ (R11329, EC 4.99.1.9). Catalysed by protoporphyrin/coproporphyrin ferrochelatase: FKX85_02905.
  (Z)-But-2-ene-1,2,3-tricarboxylate <=> (2S,3R)-3-Hydroxybutane-1,2,3-tricarboxylate. (2S,3R)-3-Hydroxybutane-1,2,3-tricarboxylate <=> (Z)-But-2-ene-1,2,3-tricarboxylate + H2O (R04425, EC 4.2.1.99). Catalysed by aconitate hydratase A / 2-methylisocitrate dehydratase: FKX85_12115, acnA.
  L-Galactose <=> L-Galactono-1,4-lactone. L-Galactose + NAD+ <=> L-Galactono-1,4-lactone + NADH + H+ (R07675, EC 1.1.1.122). Catalysed by D-threo-aldose 1-dehydrogenase: FKX85_02190.
  Pyruvate <=> L-Alanine. L-Alanine + 2-Oxoglutarate <=> Pyruvate + L-Glutamate (R00258, EC 2.6.1.2). Catalysed by alanine-synthesizing transaminase: FKX85_00140.
  Indoleglycerol phosphate <=> Indole. Indoleglycerol phosphate <=> Indole + D-Glyceraldehyde 3-phosphate (R02340, EC 4.2.1.20). Catalysed by tryptophan synthase alpha chain: FKX85_12005; tryptophan synthase beta chain: trpB.
  Acetate <=> Acetyl-CoA. ATP + Acetate + CoA <=> AMP + Diphosphate + Acetyl-CoA (R00235, EC 6.2.1.1). Catalysed by acetyl-CoA synthetase: acs (FKX85_04030).
  L-Gulonate <=> L-Gulono-1,4-lactone. L-Gulono-1,4-lactone + H2O <=> L-Gulonate (R02933, EC 3.1.1.17). Catalysed by gluconolactonase: FKX85_01585, FKX85_17735.
  5,10-Methylenetetrahydrofolate <=> 5-Methyltetrahydrofolate. 5-Methyltetrahydrofolate + NAD+ <=> 5,10-Methylenetetrahydrofolate + NADH + H+ (R07168, EC 1.5.1.54). Catalysed by methylenetetrahydrofolate reductase (NADH): metF (FKX85_15180).
  2-Oxo-3-hydroxy-4-phosphobutanoate <=> O-Phospho-4-hydroxy-L-threonine. O-Phospho-4-hydroxy-L-threonine + 2-Oxoglutarate <=> 2-Oxo-3-hydroxy-4-phosphobutanoate + L-Glutamate (R05085, EC 2.6.1.52). Catalysed by phosphoserine aminotransferase: FKX85_08830.
  3-Amino-2-oxopropyl phosphate <=> Pyridoxine phosphate. 3-Amino-2-oxopropyl phosphate + 1-Deoxy-D-xylulose 5-phosphate <=> Pyridoxine phosphate + Orthophosphate + 2 H2O (R05838, EC 2.6.99.2). Catalysed by pyridoxine 5-phosphate synthase: FKX85_02970.
  Pyridoxine phosphate <=> Pyridoxal phosphate. Pyridoxine phosphate + Oxygen <=> Hydrogen peroxide + Pyridoxal phosphate (R00278, EC 1.4.3.5). Catalysed by pyridoxamine 5'-phosphate oxidase: pdxH (FKX85_16255).
  D-Galactonate <=> 2-Dehydro-3-deoxy-D-galactonate. D-Galactonate <=> 2-Dehydro-3-deoxy-D-galactonate + H2O (R03033, EC 4.2.1.6). Catalysed by galactonate dehydratase: dgoD (FKX85_17745).
  IMP <=> Inosine. IMP + H2O <=> Inosine + Orthophosphate (R01126, EC 3.1.3.5). Catalysed by 5'-nucleotidase: FKX85_02415, FKX85_03730; 5'/3'-nucleotidase: surE.
  AMP <=> Adenosine. AMP + H2O <=> Adenosine + Orthophosphate (R00183, EC 3.1.3.5). Catalysed by 5'-nucleotidase: FKX85_02415, FKX85_03730; 5'/3'-nucleotidase: surE.
  Inosine <=> Hypoxanthine. Inosine + Orthophosphate <=> Hypoxanthine + alpha-D-Ribose 1-phosphate (R01863, EC 2.4.2.1). Catalysed by purine-nucleoside phosphorylase: FKX85_01485.
  Thiamin monophosphate <=> Thiamine. Thiamin monophosphate + H2O <=> Thiamine + Orthophosphate (R02135, EC 3.1.3.1, 3.1.3.100). Catalysed by alkaline phosphatase: FKX85_12640; ribosome biogenesis GTPase / thiamine phosphate phosphatase: rsgA (FKX85_08945).
  L-Tryptophan <=> Tryptamine. L-Tryptophan <=> Tryptamine + CO2 (R00685, EC 4.1.1.105, 4.1.1.28). Catalysed by aromatic-L-amino-acid/L-tryptophan decarboxylase: FKX85_05025.
  2-trans,6-trans-Farnesal <=> Farnesoic acid. 2-trans,6-trans-Farnesal + NAD+ + H2O <=> Farnesoic acid + NADH + H+ (R08146, EC 1.2.1.3). Catalysed by aldehyde dehydrogenase (NAD+): FKX85_07145.
  L-Histidine <=> Urocanate. L-Histidine <=> Urocanate + Ammonia (R01168, EC 4.3.1.3). Catalysed by histidine ammonia-lyase: hutH (FKX85_00995).
  ADP-glucose <=> Amylose. ADP-glucose + Amylose <=> ADP + Amylose (R02421, EC 2.4.1.21). Catalysed by starch synthase: FKX85_07275.
  L-Threonine <=> 2-Oxobutanoate. L-Threonine <=> 2-Oxobutanoate + Ammonia (R00996, EC 4.3.1.19). Catalysed by threonine dehydratase: ilvA (FKX85_16820).
  7,8-Dihydroneopterin 3'-triphosphate <=> 6-Pyruvoyltetrahydropterin. 7,8-Dihydroneopterin 3'-triphosphate <=> 6-Pyruvoyltetrahydropterin + Triphosphate (R04286, EC 4.2.3.12). Catalysed by 6-pyruvoyltetrahydropterin/6-carboxytetrahydropterin synthase: FKX85_10185, FKX85_21150.
  L-Serine <=> O-Acetyl-L-serine. L-Serine + Acetyl-CoA <=> O-Acetyl-L-serine + CoA (R00586, EC 2.3.1.30). Catalysed by serine O-acetyltransferase: FKX85_01075, FKX85_09725, FKX85_14010.
  L-Tyrosine <=> Tyramine. L-Tyrosine <=> Tyramine + CO2 (R00736, EC 4.1.1.25, 4.1.1.28). Catalysed by aromatic-L-amino-acid/L-tryptophan decarboxylase: FKX85_05025; tyrosine decarboxylase / aspartate 1-decarboxylase: FKX85_04605.
  Ammonia <=> L-Glutamine. ATP + L-Glutamate + Ammonia <=> ADP + Orthophosphate + L-Glutamine (R00253, EC 6.3.1.2). Catalysed by glutamine synthetase: FKX85_11135.
  N-Acetylornithine <=> L-Ornithine. N-Acetylornithine + H2O <=> Acetate + L-Ornithine (R00669, EC 3.5.1.16). Catalysed by acetylornithine deacetylase: FKX85_18105.
  L-Arginine <=> L-Ornithine + Urea. L-Arginine + H2O <=> L-Ornithine + Urea (R00551, EC 3.5.3.1). Catalysed by arginase: FKX85_11770.
  L-Ribulose 5-phosphate <=> D-Xylulose 5-phosphate (R05850, EC 5.1.3.4). Catalysed by L-ribulose-5-phosphate 4-epimerase: FKX85_02145.
  (GalNAc)2 (GlcA)1 (LIdoA)1 (S)3 <=> (GalNAc)2 (GlcA)1 (LIdoA)1 (S)2. G13041 + H2O <=> G13042 + Sulfate (R07821, EC 3.1.6.13). Catalysed by iduronate 2-sulfatase: FKX85_04685, FKX85_17770.
  (GalNAc)2 (GlcA)1 (S)2 <=> (GalNAc)2 (GlcA)1 (S)1. G12336 + H2O <=> G13043 + Sulfate (R07823, EC 3.1.6.12). Catalysed by arylsulfatase B: FKX85_19170.
  L-Serine <=> Pyruvate. L-Serine <=> Pyruvate + Ammonia (R00220, EC 4.3.1.17, 4.3.1.19). Catalysed by L-serine dehydratase: sdaAA (FKX85_02655), sdaAB (FKX85_13440); threonine dehydratase: ilvA.
  3-Aminopropanal <=> beta-Alanine. 3-Aminopropanal + NAD+ + H2O <=> beta-Alanine + NADH + H+ (R00904, EC 1.2.1.3). Catalysed by aldehyde dehydrogenase (NAD+): FKX85_07145.
  8-Amino-7-(carboxyamino)nonanoate <=> Dethiobiotin. 8-Amino-7-(carboxyamino)nonanoate + ATP <=> Dethiobiotin + ADP + Orthophosphate (R12934, EC 6.3.3.3). Catalysed by dethiobiotin synthetase: bioD.
  L-Histidine <=> Hercynine. L-Histidine + 3 S-Adenosyl-L-methionine + H+ <=> Hercynine + 3 S-Adenosyl-L-homocysteine (R01169, EC 2.1.1.44). Catalysed by L-histidine Nalpha-methyltransferase: FKX85_05685, egtD (FKX85_14085).
  Decaprenol phosphate + UDP-N-acetyl-D-glucosamine <=> GlcNAc-pyrophosphoryldecaprenol. UDP-N-acetyl-D-glucosamine + Decaprenol phosphate <=> UMP + GlcNAc-pyrophosphoryldecaprenol (R12075, EC 2.7.8.35). Catalysed by UDP-GlcNAc:undecaprenyl-phosphate/decaprenyl-phosphate GlcNAc-1-phosphate transferase: FKX85_00300, FKX85_11370, FKX85_20275.
  1D-myo-Inositol 3-phosphate <=> myo-Inositol. 1D-myo-Inositol 3-phosphate + H2O <=> myo-Inositol + Orthophosphate (R01187, EC 3.1.3.25). Catalysed by myo-inositol-1(or 4)-monophosphatase: FKX85_06350.
  N4-Acetylaminobutanal <=> 4-Acetamidobutanoate. N4-Acetylaminobutanal + NAD+ + H2O <=> 4-Acetamidobutanoate + NADH + H+ (R05050, EC 1.2.1.3). Catalysed by aldehyde dehydrogenase (NAD+): FKX85_07145.
  5-Hydroxy-L-tryptophan <=> Serotonin. 5-Hydroxy-L-tryptophan <=> Serotonin + CO2 (R02701, EC 4.1.1.28). Catalysed by aromatic-L-amino-acid/L-tryptophan decarboxylase: FKX85_05025.
  3,4-Dihydroxy-L-phenylalanine <=> Dopamine. 3,4-Dihydroxy-L-phenylalanine <=> Dopamine + CO2 (R02080, EC 4.1.1.28). Catalysed by aromatic-L-amino-acid/L-tryptophan decarboxylase: FKX85_05025.
  (S)-Malate <=> Pyruvate + CO2. (S)-Malate + NADP+ <=> Pyruvate + CO2 + NADPH + H+ (R00216, EC 1.1.1.40). Catalysed by malate dehydrogenase (oxaloacetate-decarboxylating)(NADP+): FKX85_19140.
  sn-Glycerol 3-phosphate <=> 1-Acyl-sn-glycerol 3-phosphate. sn-Glycerol 3-phosphate + Acyl-CoA <=> 1-Acyl-sn-glycerol 3-phosphate + CoA (R00851, EC 2.3.1.15). Catalysed by glycerol-3-phosphate O-acyltransferase: FKX85_01575.
  1-Acyl-sn-glycerol 3-phosphate <=> Phosphatidate. Phosphatidate + CoA <=> 1-Acyl-sn-glycerol 3-phosphate + Acyl-CoA (R02241, EC 2.3.1.51). Catalysed by 1-acyl-sn-glycerol-3-phosphate acyltransferase: FKX85_10495.
  N(alpha)-Acetyl-L-2,4-diaminobutyrate <=> L-2,4-Diaminobutanoate. N(alpha)-Acetyl-L-2,4-diaminobutyrate + H2O <=> L-2,4-Diaminobutanoate + Acetate (R09801, EC 3.5.1.125). Catalysed by N2-acetyl-L-2,4-diaminobutanoate deacetylase: FKX85_16955.
  alpha-Carotene <=> Zeinoxanthin. alpha-Carotene + 2 Reduced ferredoxin + H+ + Oxygen <=> Zeinoxanthin + 2 Oxidized ferredoxin + H2O (R07530, EC 1.14.15.24). Catalysed by beta-carotene 3-hydroxylase: FKX85_04095.
  1,6-Anhydro-N-acetyl-beta-muramate <=> N-Acetylmuramic acid 6-phosphate. ATP + 1,6-Anhydro-N-acetyl-beta-muramate + H2O <=> ADP + N-Acetylmuramic acid 6-phosphate (R12755, EC 2.7.1.170). Catalysed by anhydro-N-acetylmuramic acid kinase: FKX85_06295.
  Prephenate <=> 3-(4-Hydroxyphenyl)pyruvate. Prephenate + NAD+ <=> 3-(4-Hydroxyphenyl)pyruvate + CO2 + NADH + H+ (R01728, EC 1.3.1.12). Catalysed by prephenate dehydrogenase: FKX85_00615.
  Succinate semialdehyde <=> Succinate. Succinate semialdehyde + NAD+ + H2O <=> Succinate + NADH + H+ (R00713, EC 1.2.1.16). Catalysed by succinate-semialdehyde dehydrogenase / glutarate-semialdehyde dehydrogenase: FKX85_17975.
  Succinate semialdehyde <=> Succinate. Succinate semialdehyde + NADP+ + H2O <=> Succinate + NADPH + H+ (R00714, EC 1.2.1.16, 1.2.1.79). Catalysed by succinate-semialdehyde dehydrogenase / glutarate-semialdehyde dehydrogenase: FKX85_17975.
  alpha-D-Glucose 6-phosphate <=> D-Glucose 1-phosphate. D-Glucose 1-phosphate <=> alpha-D-Glucose 6-phosphate (R00959, EC 5.4.2.2). Catalysed by phosphoglucomutase: FKX85_14095.
  Pectin <=> Pectate. Pectin + n H2O <=> n Methanol + Pectate (R02362, EC 3.1.1.11). Catalysed by pectinesterase: FKX85_06730, FKX85_14550, FKX85_14575, FKX85_14600.
  L-Ornithine <=> D-Ornithine (R00672, EC 5.1.1.12). Catalysed by ornithine racemase: FKX85_13275.
  L-Arogenate <=> L-Phenylalanine. L-Arogenate <=> L-Phenylalanine + H2O + CO2 (R00691, EC 4.2.1.51). Catalysed by prephenate dehydratase: FKX85_00605.
  L-Glutamate 5-semialdehyde <=> L-Glutamate. L-Glutamate 5-semialdehyde + NADP+ + H2O <=> L-Glutamate + NADPH + H+ (R13148, EC 1.2.1.88). Catalysed by 1-pyrroline-5-carboxylate dehydrogenase: pruA (FKX85_03765).
  UDP-glucuronate <=> UDP-D-xylose. UDP-glucuronate <=> UDP-D-xylose + CO2 (R01384, EC 4.1.1.35). Catalysed by UDP-glucuronate decarboxylase: FKX85_17880.
  myo-Inositol <=> D-Glucuronate. myo-Inositol + Oxygen <=> D-Glucuronate + H2O (R01184, EC 1.13.99.1). Catalysed by inositol oxygenase: FKX85_16505.
  Nitrite <=> Ammonia. Ammonia + 2 H2O + 6 Ferricytochrome c <=> Nitrite + 6 Ferrocytochrome c + 6 H+ (R05712, EC 1.7.2.2). Catalysed by nitrite reductase (cytochrome c-552): nrfA (FKX85_06150); cytochrome c nitrite reductase small subunit: nrfH (FKX85_06155).
  D-Glucose 1-phosphate <=> D-Glucose 6-phosphate (R08639, EC 5.4.2.2). Catalysed by phosphoglucomutase: FKX85_14095.
  UDP-N-acetyl-alpha-D-glucosamine <=> UDP-N-acetyl-D-mannosamine (R00420, EC 5.1.3.14). Catalysed by UDP-N-acetylglucosamine 2-epimerase (non-hydrolysing): FKX85_07110.
  Hexadecanoic acid <=> Palmitoyl-CoA. ATP + Hexadecanoic acid + CoA <=> AMP + Palmitoyl-CoA + Diphosphate (R01280, EC 6.2.1.3). Catalysed by long-chain-fatty-acid---CoA ligase: FKX85_12320.
  D-Ribose 5-phosphate <=> 5-Phospho-alpha-D-ribose 1-diphosphate. ATP + D-Ribose 5-phosphate <=> AMP + 5-Phospho-alpha-D-ribose 1-diphosphate (R01049, EC 2.7.6.1). Catalysed by ribose-phosphate pyrophosphokinase: FKX85_20965.
  2-Oxoadipate <=> Glutaryl-CoA. 2-Oxoadipate + CoA + NAD+ <=> Glutaryl-CoA + CO2 + NADH + H+ (R01933, EC 1.2.1.-). Catalysed by dihydrolipoyl dehydrogenase: lpdA; 2-oxoglutarate dehydrogenase E2 component (dihydrolipoamide succinyltransferase): odhB, FKX85_11665.
  Malonyl-[acyl-carrier protein] + Hexadecanoyl-[acp] <=> 3-Oxostearoyl-[acp]. Hexadecanoyl-[acp] + Malonyl-[acyl-carrier protein] <=> 3-Oxostearoyl-[acp] + Acyl-carrier protein + CO2 (R07762, EC 2.3.1.179). Catalysed by 3-oxoacyl-[acyl-carrier-protein] synthase II: FKX85_00470, fabF.
  3-Oxostearoyl-[acp] <=> (3R)-3-Hydroxyoctadecanoyl-[acyl-carrier protein]. 3-Oxostearoyl-[acp] + NADPH + H+ <=> (3R)-3-Hydroxyoctadecanoyl-[acyl-carrier protein] + NADP+ (R07763, EC 1.1.1.100). Catalysed by 3-oxoacyl-[acyl-carrier protein] reductase: FKX85_20375, fabG.
  (2E)-Octadecenoyl-[acp] <=> Octadecanoyl-[acyl-carrier protein]. (2E)-Octadecenoyl-[acp] + NADH + H+ <=> Octadecanoyl-[acyl-carrier protein] + NAD+ (R07765, EC 1.3.1.9). Catalysed by enoyl-[acyl-carrier protein] reductase I: FKX85_09810.
  Links beta-Carotene and Zeaxanthin. beta-Carotene + 4 Reduced ferredoxin + 2 H+ + 2 Oxygen <=> Zeaxanthin + 4 Oxidized ferredoxin + 2 H2O (R09747, EC 1.14.15.24). Catalysed by beta-carotene 3-hydroxylase: FKX85_04095.
  Zeaxanthin <=> Adonixanthin. Zeaxanthin + 2 Reduced acceptor + 2 Oxygen <=> Adonixanthin + 2 Acceptor + 3 H2O (R07571, EC 1.14.99.64). Catalysed by beta-carotene/zeaxanthin 4-ketolase: FKX85_07085.
  Adonixanthin <=> Astaxanthin. Adonixanthin + 2 Reduced acceptor + 2 Oxygen <=> Astaxanthin + 2 Acceptor + 3 H2O (R07573, EC 1.14.99.64). Catalysed by beta-carotene/zeaxanthin 4-ketolase: FKX85_07085.
  CoA <=> Acyl-carrier protein. CoA + Apo-[acyl-carrier protein] <=> Adenosine 3',5'-bisphosphate + Acyl-carrier protein (R01625, EC 2.7.8.-). Catalysed by 4'-phosphopantetheinyl transferase: FKX85_10845.
  Acyl-carrier protein <=> Pantetheine 4'-phosphate. Acyl-carrier protein + H2O <=> Pantetheine 4'-phosphate + Apo-[acyl-carrier protein] (R01623, EC 3.1.4.14). Catalysed by acyl carrier protein phosphodiesterase: FKX85_21195.
  Hexadecanoyl-[acp] <=> Hexadecenoyl-[acyl-carrier protein]. Hexadecanoyl-[acp] + 2 Reduced ferredoxin + Oxygen + 2 H+ <=> Hexadecenoyl-[acyl-carrier protein] + 2 Oxidized ferredoxin + 2 H2O (R08161, EC 1.14.19.2). Catalysed by acyl-[acyl-carrier protein] desaturase: FKX85_03560.
  Acetoacetyl-CoA <=> Acetoacetate. Succinyl-CoA + Acetoacetate <=> Succinate + Acetoacetyl-CoA (R00410, EC 2.8.3.5). Catalysed by 3-oxoacid CoA-transferase subunit A: FKX85_17185; 3-oxoacid CoA-transferase subunit B: FKX85_17190.
  Acetoacetyl-CoA <=> (S)-3-Hydroxybutanoyl-CoA. (S)-3-Hydroxybutanoyl-CoA + NADP+ <=> Acetoacetyl-CoA + NADPH + H+ (R01976, EC 1.1.1.157). Catalysed by 3-hydroxybutyryl-CoA dehydrogenase: FKX85_17050.
  Propanoyl-CoA <=> 2-Methylacetoacetyl-CoA. Propanoyl-CoA + Acetyl-CoA <=> CoA + 2-Methylacetoacetyl-CoA (R00927, EC 2.3.1.16). Catalysed by acetyl-CoA acyltransferase: FKX85_05175.
  L-Glutamate <=> L-Glutamine. L-Glutamine + H2O <=> L-Glutamate + Ammonia (R00256, EC 6.3.5.5). Catalysed by carbamoyl-phosphate synthase large subunit: carB; carbamoyl-phosphate synthase small subunit: carA.
  2-Oxoglutaramate <=> 2-Oxoglutarate. 2-Oxoglutaramate + H2O <=> 2-Oxoglutarate + Ammonia (R00269, EC 3.5.1.3). Catalysed by omega-amidase: FKX85_09180.
  L-Glutamate <=> D-Glutamate (R00260, EC 5.1.1.3). Catalysed by glutamate racemase: FKX85_13090, murI (FKX85_21215).
  2-Oxoglutarate <=> L-Glutamate. 2 L-Glutamate + NADP+ <=> L-Glutamine + 2-Oxoglutarate + NADPH + H+ (R00114, EC 1.4.1.13). Catalysed by glutamate synthase (NADPH) large chain: gltB; glutamate synthase (NADPH) small chain: FKX85_04155.
  L-Glutamate <=> (S)-1-Pyrroline-5-carboxylate. (S)-1-Pyrroline-5-carboxylate + NAD+ + 2 H2O <=> L-Glutamate + NADH + H+ (R00707, EC 1.2.1.88). Catalysed by 1-pyrroline-5-carboxylate dehydrogenase: pruA.
  2-Oxoglutarate <=> L-Glutamate. L-Glutamate + NAD+ + H2O <=> 2-Oxoglutarate + Ammonia + NADH + H+ (R00243, EC 1.4.1.3). Catalysed by glutamate dehydrogenase (NAD(P)+): FKX85_07320.
  Glyoxylate <=> Glycolate. Glycolate + NADP+ <=> Glyoxylate + NADPH + H+ (R00465, EC 1.1.1.79). Catalysed by glyoxylate/hydroxypyruvate reductase: FKX85_16105.
  (4R)-4-Hydroxy-2-oxoglutarate <=> L-erythro-4-Hydroxyglutamate. L-erythro-4-Hydroxyglutamate + 2-Oxoglutarate <=> (4R)-4-Hydroxy-2-oxoglutarate + L-Glutamate (R05052, EC 2.6.1.1). Catalysed by aspartate aminotransferase: FKX85_03030.
  L-erythro-4-Hydroxyglutamate <=> L-1-Pyrroline-3-hydroxy-5-carboxylate. L-1-Pyrroline-3-hydroxy-5-carboxylate + NAD+ + 2 H2O <=> L-erythro-4-Hydroxyglutamate + NADH + H+ (R04444, EC 1.2.1.88). Catalysed by 1-pyrroline-5-carboxylate dehydrogenase: pruA.
  L-erythro-4-Hydroxyglutamate <=> L-1-Pyrroline-3-hydroxy-5-carboxylate. L-1-Pyrroline-3-hydroxy-5-carboxylate + NADP+ + 2 H2O <=> L-erythro-4-Hydroxyglutamate + NADPH + H+ (R04445, EC 1.2.1.88). Catalysed by 1-pyrroline-5-carboxylate dehydrogenase: pruA.
  L-erythro-4-Hydroxyglutamate <=> L-4-Hydroxyglutamate semialdehyde. L-erythro-4-Hydroxyglutamate + NADH + H+ <=> L-4-Hydroxyglutamate semialdehyde + NAD+ + H2O (R05051, EC 1.2.1.88). Catalysed by 1-pyrroline-5-carboxylate dehydrogenase: pruA.
  Hydroxypyruvate <=> 2-Hydroxy-3-oxopropanoate (R01394, EC 5.3.1.22). Catalysed by hydroxypyruvate isomerase: FKX85_08990, FKX85_14705.
  Glycine <=> L-2-Amino-3-oxobutanoic acid. Acetyl-CoA + Glycine <=> CoA + L-2-Amino-3-oxobutanoic acid (R00371, EC 2.3.1.29). Catalysed by glycine C-acetyltransferase: kbl (FKX85_00700), FKX85_18595.
  Glycine <=> L-Threonine. L-Threonine <=> Glycine + Acetaldehyde (R00751, EC 4.1.2.48). Catalysed by threonine aldolase: FKX85_21000.
  Acetate <=> Acetyl adenylate. ATP + Acetate <=> Diphosphate + Acetyl adenylate (R00316, EC 6.2.1.1). Catalysed by acetyl-CoA synthetase: acs.
  Acetyl adenylate <=> Acetyl-CoA. Acetyl adenylate + CoA <=> AMP + Acetyl-CoA (R00236, EC 6.2.1.1). Catalysed by acetyl-CoA synthetase: acs.
  Acetaldehyde <=> Acetate. Acetaldehyde + NAD+ + H2O <=> Acetate + NADH + H+ (R00710, EC 1.2.1.3). Catalysed by aldehyde dehydrogenase (NAD+): FKX85_07145.
  alpha-D-Ribose 1,2-cyclic phosphate 5-phosphate <=> D-Ribose 1,5-bisphosphate. alpha-D-Ribose 1,2-cyclic phosphate 5-phosphate + H2O <=> D-Ribose 1,5-bisphosphate (R10205, EC 3.1.4.55). Catalysed by phosphoribosyl 1,2-cyclic phosphate phosphodiesterase: FKX85_10950.
  Pyruvate <=> Acetyl phosphate. Pyruvate + Orthophosphate + Oxygen <=> Acetyl phosphate + Hydrogen peroxide + CO2 (R00207, EC 1.2.3.3). Catalysed by pyruvate oxidase: FKX85_05755.
  Acetyl phosphate <=> Acetate. Acetyl phosphate + H2O <=> Acetate + Orthophosphate (R00317, EC 3.6.1.7). Catalysed by acylphosphatase: FKX85_07665.
  Pyruvate <=> Acetyl-CoA. Pyruvate + CoA + NAD+ <=> Acetyl-CoA + CO2 + NADH + H+ (R00209, EC 1.2.1.104). Catalysed by pyruvate dehydrogenase E1 component subunit alpha: pdhA (FKX85_04280); pyruvate dehydrogenase E1 component subunit beta: FKX85_17985; dihydrolipoyl dehydrogenase: lpdA; pyruvate dehydrogenase E2 component (dihydrolipoyllysine-residue acetyltransferase): FKX85_18255.
  Pyruvate <=> (R)-Lactate. (R)-Lactate + NAD+ <=> Pyruvate + NADH + H+ (R00704, EC 1.1.1.28). Catalysed by D-lactate dehydrogenase: FKX85_18435.
  Pyruvate <=> L-Cysteine. L-Cysteine + H2O <=> Hydrogen sulfide + Pyruvate + Ammonia (R00782, EC 4.4.1.1). Catalysed by cystathionine gamma-lyase: FKX85_09890.
  L-Cystine <=> Thiocysteine. L-Cystine + H2O <=> Pyruvate + Ammonia + Thiocysteine (R02408, EC 4.4.1.1). Catalysed by cystathionine gamma-lyase: FKX85_09890.
  L-Cysteate <=> 3-Sulfopyruvate. L-Cysteate + 2-Oxoglutarate <=> 3-Sulfopyruvate + L-Glutamate (R02433, EC 2.6.1.1). Catalysed by aspartate aminotransferase: FKX85_03030.
  D-Alanine <=> D-Alanyl-D-alanine. ATP + 2 D-Alanine <=> ADP + Orthophosphate + D-Alanyl-D-alanine (R01150, EC 6.3.2.4). Catalysed by D-alanine-D-alanine ligase: FKX85_03115.
  3-Sulfinylpyruvate <=> 3-Sulfino-L-alanine. 3-Sulfino-L-alanine + 2-Oxoglutarate <=> 3-Sulfinylpyruvate + L-Glutamate (R02619, EC 2.6.1.1). Catalysed by aspartate aminotransferase: FKX85_03030.
  L-Cysteine + [Enzyme]-cysteine <=> [Enzyme]-S-sulfanylcysteine. [Enzyme]-cysteine + L-Cysteine <=> [Enzyme]-S-sulfanylcysteine + L-Alanine (R07460, EC 2.8.1.7). Catalysed by cysteine desulfurase: FKX85_05360.
  Mercaptopyruvate <=> L-Cysteine. L-Cysteine + 2-Oxoglutarate <=> Mercaptopyruvate + Glutamate (R00896, EC 2.6.1.1). Catalysed by aspartate aminotransferase: FKX85_03030.
  Phosphoenolpyruvate <=> Pyruvate. Nucleoside triphosphate + Pyruvate <=> NDP + Phosphoenolpyruvate (R02320, EC 2.7.1.40). Catalysed by pyruvate kinase: pyk.
  2-Oxoglutarate <=> Succinyl-CoA. 2-Oxoglutarate + CoA + NAD+ <=> Succinyl-CoA + CO2 + NADH + H+ (R08549, EC 1.2.1.105). Catalysed by 2-oxoglutarate dehydrogenase E1 component: FKX85_03495; dihydrolipoyl dehydrogenase: lpdA; 2-oxoglutarate dehydrogenase E2 component (dihydrolipoamide succinyltransferase): odhB, FKX85_11665.
  (S)-Methylmalonate semialdehyde <=> Methylmalonate. (S)-Methylmalonate semialdehyde + NAD+ + H2O <=> Methylmalonate + NADH + H+ (R03869, EC 1.2.1.3). Catalysed by aldehyde dehydrogenase (NAD+): FKX85_07145.
  D-Phenylalanine <=> Phenylpyruvate. D-Phenylalanine + H2O + Quinone <=> Phenylpyruvate + Ammonia + Hydroquinone (R01374, EC 1.4.5.1). Catalysed by D-amino-acid dehydrogenase: FKX85_18540.
  Phenylpyruvate <=> 2-Hydroxyphenylacetate. Phenylpyruvate + Oxygen <=> 2-Hydroxyphenylacetate + CO2 (R01372, EC 1.13.11.27). Catalysed by 4-hydroxyphenylpyruvate dioxygenase: hppD.
  L-Phenylalanine <=> 2-Phenylacetamide. L-Phenylalanine + Oxygen <=> 2-Phenylacetamide + CO2 (R00698, EC 1.11.1.21). Catalysed by catalase-peroxidase: katG (FKX85_05425), katG (FKX85_09425).
  L-Phenylalanine <=> Phenethylamine. L-Phenylalanine <=> Phenethylamine + CO2 (R00699, EC 4.1.1.28). Catalysed by aromatic-L-amino-acid/L-tryptophan decarboxylase: FKX85_05025.
  L-Phenylalanine <=> L-Tyrosine. Tetrahydrobiopterin + L-Phenylalanine + Oxygen <=> Dihydrobiopterin + L-Tyrosine + H2O (R01795, EC 1.14.16.1). Catalysed by phenylalanine-4-hydroxylase: FKX85_12015.
  Mandelonitrile <=> Prunasin. Prunasin + H2O <=> Mandelonitrile + D-Glucose (R02558, EC 3.2.1.21). Catalysed by beta-glucosidase: FKX85_11435, bglX (FKX85_11880), FKX85_19280.
  Prunasin <=> Amygdalin. Prunasin + D-Glucose <=> Amygdalin + H2O (R02985, EC 3.2.1.21). Catalysed by beta-glucosidase: FKX85_11435, bglX, FKX85_19280.
  Isoquercitrin <=> Rutin. Rutin + H2O <=> Isoquercitrin + beta-L-Rhamnose (R13063, EC 3.2.1.40). Catalysed by alpha-L-rhamnosidase: FKX85_05525, FKX85_05580, FKX85_08025, FKX85_12920, FKX85_18675, FKX85_20610.
  Quercetin <=> Isoquercitrin. Isoquercitrin + H2O <=> Quercetin + beta-D-Glucose (R13065, EC 3.2.1.21). Catalysed by beta-glucosidase: FKX85_11435, bglX, FKX85_19280.
  4-Coumaryl alcohol <=> p-Hydroxyphenyl lignin (R04007, EC 1.11.1.21). Catalysed by catalase-peroxidase: katG.
  Coniferyl alcohol <=> Guaiacyl lignin (R02596, EC 1.11.1.21). Catalysed by catalase-peroxidase: katG.
  Sinapyl alcohol <=> Syringyl lignin (R03919, EC 1.11.1.21). Catalysed by catalase-peroxidase: katG.
  Itaconate <=> Itaconyl-CoA. ATP + Itaconate + CoA <=> ADP + Orthophosphate + Itaconyl-CoA (R02404, EC 6.2.1.5). Catalysed by succinyl-CoA synthetase alpha subunit: sucD; succinyl-CoA synthetase beta subunit: sucC.
  Glycerone phosphate <=> Methylglyoxal. Glycerone phosphate <=> Methylglyoxal + Orthophosphate (R01016, EC 4.2.3.3). Catalysed by methylglyoxal synthase: FKX85_11250.
  D-Ribulose 5-phosphate <=> D-Ribulose. ATP + D-Ribulose <=> ADP + D-Ribulose 5-phosphate (R01526, EC 2.7.1.16). Catalysed by L-ribulokinase: FKX85_02210.
  GTP <=> Guanosine 3'-diphosphate 5'-triphosphate. ATP + GTP <=> AMP + Guanosine 3'-diphosphate 5'-triphosphate (R00429, EC 2.7.6.5). Catalysed by GTP diphosphokinase / guanosine-3',5'-bis(diphosphate) 3'-diphosphatase: FKX85_21120; GTP pyrophosphokinase: FKX85_19405.
  Guanosine 3'-diphosphate 5'-triphosphate <=> Guanosine 3',5'-bis(diphosphate). Guanosine 3'-diphosphate 5'-triphosphate + H2O <=> Guanosine 3',5'-bis(diphosphate) + Orthophosphate (R03409, EC 3.6.1.11, 3.6.1.40). Catalysed by exopolyphosphatase / guanosine-5'-triphosphate,3'-diphosphate pyrophosphatase: FKX85_00780, FKX85_02015, FKX85_14165.
  Guanosine 3',5'-bis(diphosphate) <=> GDP. Guanosine 3',5'-bis(diphosphate) + H2O <=> GDP + Diphosphate (R00336, EC 3.1.7.2). Catalysed by GTP diphosphokinase / guanosine-3',5'-bis(diphosphate) 3'-diphosphatase: FKX85_21120.
  GDP <=> GTP. GTP + Pyruvate <=> GDP + Phosphoenolpyruvate (R00430, EC 2.7.1.40). Catalysed by pyruvate kinase: pyk.
  Guanine <=> GMP. GMP + Diphosphate <=> Guanine + 5-Phospho-alpha-D-ribose 1-diphosphate (R01229, EC 2.4.2.8). Catalysed by hypoxanthine phosphoribosyltransferase: hpt (FKX85_02625).
  Xanthine <=> Xanthosine 5'-phosphate. Xanthosine 5'-phosphate + Diphosphate <=> Xanthine + 5-Phospho-alpha-D-ribose 1-diphosphate (R02142, EC 2.4.2.8). Catalysed by hypoxanthine phosphoribosyltransferase: hpt.
  Xanthosine 5'-phosphate <=> Xanthosine. Xanthosine 5'-phosphate + H2O <=> Xanthosine + Orthophosphate (R02719, EC 3.1.3.5). Catalysed by 5'-nucleotidase: FKX85_02415, FKX85_03730; 5'/3'-nucleotidase: surE.
  Xanthosine <=> Xanthine. Xanthosine + Orthophosphate <=> Xanthine + alpha-D-Ribose 1-phosphate (R02297, EC 2.4.2.1). Catalysed by purine-nucleoside phosphorylase: FKX85_01485.
  dGTP <=> dGMP. dGTP + H2O <=> dGMP + Diphosphate (R01855, EC 3.6.1.-). Catalysed by XTP/dITP diphosphohydrolase: FKX85_04475.
  dGTP <=> Deoxyguanosine. dGTP + H2O <=> Deoxyguanosine + Triphosphate (R01856, EC 3.1.5.1). Catalysed by dGTPase: FKX85_06255.
  Deoxyguanosine <=> dGMP. dGMP + H2O <=> Deoxyguanosine + Orthophosphate (R01968, EC 3.1.3.5). Catalysed by 5'-nucleotidase: FKX85_02415, FKX85_03730; 5'/3'-nucleotidase: surE.
  Deoxyguanosine <=> Guanine. Deoxyguanosine + Orthophosphate <=> Guanine + 2-Deoxy-D-ribose 1-phosphate (R01969, EC 2.4.2.1). Catalysed by purine-nucleoside phosphorylase: FKX85_01485.
  Dihydrofolate <=> Folate. Dihydrofolate + NAD+ <=> Folate + NADH + H+ (R02235, EC 1.5.1.3). Catalysed by dihydrofolate reductase: FKX85_11675.
  Folate <=> Tetrahydrofolate. Tetrahydrofolate + 2 NAD+ <=> Folate + 2 NADH + 2 H+ (R00937, EC 1.5.1.3). Catalysed by dihydrofolate reductase: FKX85_11675.
  Tetrahydrofolate <=> 10-Formyltetrahydrofolate. 10-Formyltetrahydrofolate + H2O <=> Formate + Tetrahydrofolate (R00944, EC 3.5.1.10). Catalysed by formyltetrahydrofolate deformylase: purU (FKX85_07355).
  Folinic acid <=> 5,10-Methenyltetrahydrofolate. ATP + Folinic acid + H+ <=> ADP + Orthophosphate + 5,10-Methenyltetrahydrofolate (R02301, EC 6.3.3.2). Catalysed by 5-formyltetrahydrofolate cyclo-ligase: FKX85_07210.
  Tetrahydrofolate <=> 10-Formyltetrahydrofolate. L-Methionyl-tRNA + 10-Formyltetrahydrofolate <=> Tetrahydrofolate + N-Formylmethionyl-tRNA (R03940, EC 2.1.2.9). Catalysed by methionyl-tRNA formyltransferase: FKX85_11685.
  Tetrahydrofolate <=> 5,10-Methenyltetrahydrofolate. 5'-Phosphoribosylglycinamide + 5,10-Methenyltetrahydrofolate + H2O <=> 5'-Phosphoribosyl-N-formylglycinamide + Tetrahydrofolate (R04326, EC 2.1.2.2). Catalysed by phosphoribosylglycinamide formyltransferase 1: purN.
  Folate <=> Tetrahydrofolate. Tetrahydrofolate + 2 NADP+ <=> Folate + 2 NADPH + 2 H+ (R00940, EC 1.5.1.3). Catalysed by dihydrofolate reductase: FKX85_11675.
